A KEGG organism pathway
Organism: Campylobacter jejuni subsp. jejuni 00-6200 (Prokaryotes > Bacteria > Campylobacterota > Campylobacter)
Genes are placed on KEGG's reference pathway by orthology. The organism may not use every step.

Reactions
1D-myo-Inositol 3-phosphate => myo-Inositol. 1D-myo-Inositol 3-phosphate + H2O <=> myo-Inositol + Orthophosphate (R01187, EC 3.1.3.25). Catalysed by myo-inositol-1(or 4)-monophosphatase: PJ18_00650.
Inositol 1-phosphate => myo-Inositol. Inositol 1-phosphate + H2O <=> myo-Inositol + Orthophosphate (R01185, EC 3.1.3.25). Catalysed by myo-inositol-1(or 4)-monophosphatase: PJ18_00650.
Glycerone phosphate => D-Glyceraldehyde 3-phosphate. D-Glyceraldehyde 3-phosphate <=> Glycerone phosphate (R01015, EC 5.3.1.1). Catalysed by triosephosphate isomerase (TIM): PJ18_07160.
myo-Inositol 4-phosphate => myo-Inositol. myo-Inositol 4-phosphate + H2O <=> myo-Inositol + Orthophosphate (R01186, EC 3.1.3.25). Catalysed by myo-inositol-1(or 4)-monophosphatase: PJ18_00650.

The pathway described above: Inositol phosphate metabolism - Campylobacter jejuni subsp. jejuni 00-6200
KEGG pathway cjw00562
Class: Metabolism > Carbohydrate metabolism
